One subsystem of EMBL GEMs Sinorhizobium fredii HH103, a genome-scale metabolic model of Sinorhizobium fredii HH103: 126 reactions and 126 genes.
The model file names no subsystems; reactions are grouped by the subsystem or pathway that their identifiers have in BiGG, VMH, KEGG or MetaCyc, so a group may be only a fragment of its pathway.

1. 2-dehydro-D-gluconate reductase (NADH)
   H+ + NADH + 2-Dehydro-D-gluconate -> D-Gluconate + NAD+  (cytosol)
   Genes: WP_014329828.1

2. 5-dehydro-D-gluconate reductase, EC 1.1.1.69
   5-Dehydro-D-gluconate + H+ + NADPH <-> D-Gluconate + NADP+  (cytosol)
   Genes: WP_014331131.1

3. Gluconokinase, EC 2.7.1.12
   ATP + D-Gluconate -> 6-Phospho-D-gluconate + ADP + H+  (cytosol)
   Genes: WP_014331130.1

4. 2-dehydro-D-gluconate reductase (NADPH), EC 1.1.1.215
   H+ + NADPH + 2-Dehydro-D-gluconate -> D-Gluconate + NADP+  (cytosol)
   Genes: WP_014329828.1

5. 2hh24dd hydratase
   H2O + 2-Hydroxyhepta-2-4-dienedioate -> 2,4-Dihydroxyhept-2-enedioate  (cytosol)
   Genes: WP_014331340.1

6. 2,4-dihydroxyhept-2-ene-1,7-dioic acid aldolase, EC 4.1.2.52
   2,4-Dihydroxyhept-2-enedioate -> Pyruvate + Succinic semialdehyde  (cytosol)
   Genes: WP_014331339.1 or (WP_014330481.1 and WP_014331339.1)

7. 2-dehydro-3-deoxy-6-phosphogalactonate aldolase, EC 4.1.2.55
   2-Dehydro-3-deoxy-D-galactonate 6-phosphate <-> Glyceraldehyde 3-phosphate + Pyruvate  (cytosol)
   Genes: WP_041409303.1

8. Tagatose-bisphosphate aldolase, EC 4.1.2.40
   D-Tagatose 1,6-biphosphate <-> Dihydroxyacetone phosphate + Glyceraldehyde 3-phosphate  (cytosol)

9. Alkaline phosphatase, EC 3.1.3.2
   Dihydroxyacetone phosphate + H2O -> Dihydroxyacetone + Phosphate  (cytosol)
   Genes: WP_014330630.1

10. L-fuculose 1-phosphate aldolase, EC 4.1.2.17
   L-Fuculose 1-phosphate <-> Dihydroxyacetone phosphate + L-Lactaldehyde  (cytosol)
   Genes: WP_014331326.1 or WP_014332110.1

11. Glycerol-3-phosphate dehydrogenase (NADP), EC 1.1.1.94
   Glycerol 3-phosphate + NADP+ <-> Dihydroxyacetone phosphate + H+ + NADPH  (cytosol)
   Genes: WP_014330125.1

12. Rhamnulose-1-phosphate aldolase, EC 4.1.2.19
   L-Rhamnulose 1-phosphate <-> Dihydroxyacetone phosphate + L-Lactaldehyde  (cytosol)

13. Lactaldehyde dehydrogenase, EC 1.2.1.22
   H2O + L-Lactaldehyde + NAD+ -> 2 H+ + L-Lactate + NADH  (cytosol)
   Genes: WP_014329122.1 or WP_014331004.1 or WP_014331356.1 or WP_014331736.1 or WP_037447372.1

14. Lacaldehyde reductase (S-propane-1,2-diol forming), EC 1.1.1.77
   H+ + L-Lactaldehyde + NADH <-> (S)-Propane-1,2-diol + NAD+  (cytosol)
   Genes: WP_014331624.1

15. Methylisocitrate lyase, EC 4.1.3.30
   Methylisocitrate <-> Pyruvate + Succinate  (cytosol)
   Genes: WP_014332899.1

16. Arabinose-5-phosphate isomerase, EC 5.3.1.13
   D-Ribulose 5-phosphate <-> D-Arabinose 5-phosphate  (cytosol)
   Genes: WP_014327250.1

17. N-acetylmuramate 6-phosphate hydrolase, EC 4.2.1.126
   N-acetylmuramate 6-phosphate + H2O -> N-Acetyl-D-glucosamine 6-phosphate + D-Lactate  (cytosol)
   Genes: WP_014330569.1

18. N-acetylglucosamine-6-phosphate deacetylase, EC 3.5.1.25
   N-Acetyl-D-glucosamine 6-phosphate + H2O -> Acetate + D-Glucosamine 6-phosphate  (cytosol)
   Genes: WP_014330573.1

19. Alcohol dehydrogenase (methanol), EC 1.1.1.244
   Methanol + NAD+ <-> Formaldehyde + H+ + NADH  (cytosol)
   Genes: WP_014331624.1

20. Alcohol dehydrogenase (glycerol), EC 1.1.1.72
   D-Glyceraldehyde + H+ + NADH <-> Glycerol + NAD+  (cytosol)
   Genes: WP_014328984.1 or WP_014331004.1 or WP_014332021.1

21. Glycerol kinase, EC 2.7.1.30
   ATP + Glycerol -> ADP + Glycerol 3-phosphate + H+  (cytosol)
   Genes: WP_014331935.1 or WP_037396049.1

22. Glycerol-3-phosphatase, EC 3.1.3.21
   Glycerol 3-phosphate + H2O -> Glycerol + Phosphate  (cytosol)
   Genes: WP_014331757.1 or WP_041409364.1

23. Alcohol dehydrogenase (butanol), EC 1.1.1, 1.1.1.-
   NAD+ + Butanol <-> Butanal + H+ + NADH  (cytosol)
   Genes: WP_014328984.1 or WP_014331624.1

24. Aldehyde dehydrogenase (butanal, NAD)
   Butanal + H2O + NAD+ -> Butyrate (n-C4:0) + 2 H+ + NADH  (cytosol)
   Genes: WP_037447372.1

25. Aldehyde dehydrogenase (propanal, NADP)
   H2O + NADP+ + Propanal -> 2 H+ + NADPH + Propionate (n-C3:0)  (cytosol)
   Genes: WP_014329122.1 or WP_014330973.1

26. Acetate-CoA ligase (ADP-forming), EC 6.2.1.13
   ATP + CoA + Propionate (n-C3:0) -> ADP + Phosphate + Propanoyl-CoA  (cytosol)
   Genes: WP_014330354.1

27. Phosphate acetyltransferase, EC 2.3.1.8
   Phosphate + Propanoyl-CoA -> CoA + Propanoyl phosphate  (cytosol)

28. Propionate kinase, EC 2.7.2.15
   ADP + Propanoyl phosphate <-> ATP + Propionate (n-C3:0)  (cytosol)
   Genes: WP_014329495.1 or WP_014331798.1

29. Altronate hydrolase, EC 4.2.1.7
   D-Altronate -> 2-Dehydro-3-deoxy-D-gluconate + H2O  (cytosol)
   Genes: WP_014330387.1

30. 2-dehydro-3-deoxygluconokinase, EC 2.7.1.45
   2-Dehydro-3-deoxy-D-gluconate + ATP -> 2-Dehydro-3-deoxy-D-gluconate 6-phosphate + ADP + H+  (cytosol)
   Genes: WP_014329178.1

31. L-fucose isomerase, EC 5.3.1.3
   D Arabinose <-> D-Ribulose  (cytosol)
   Genes: WP_014327061.1

32. Arginine deiminase, EC 3.5.3.6
   L-Arginine + H2O -> L-Citrulline + Ammonium  (cytosol)
   Genes: WP_014329770.1

33. 3,5-cyclic-nucleotide phosphodiesterase
   H2O + Cyclic diguanosine monophosphate -> H+ + 5-Phosphoguanylyl(3->5)guanosine  (cytosol)
   Genes: WP_014329222.1 or WP_014331163.1 or WP_014331561.1 or WP_014331771.1 or WP_041409301.1

34. Cytidine hydrolase, EC 3.2.2.8
   Cytidine + H2O -> Cytosine + D-Ribose  (cytosol)
   Genes: WP_014327082.1 or WP_014329872.1

35. Ribokinase, EC 2.7.1.15
   ATP + D-Ribose -> ADP + H+ + Alpha-D-Ribose 5-phosphate  (cytosol)
   Genes: WP_014327085.1 or WP_014331880.1 or WP_041410211.1

36. Phosphopentomutase, EC 5.4.2, 5.4.2.2, 5.4.2.7
   Alpha-D-Ribose 1-phosphate <-> Alpha-D-Ribose 5-phosphate  (cytosol)
   Genes: WP_014330499.1 or WP_014331773.1 or WP_041409423.1

37. Ribose 5-phosphate phosphatase
   H2O + Alpha-D-Ribose 5-phosphate -> Phosphate + D-Ribose  (cytosol)
   Genes: WP_041409364.1

38. Deoxyribokinase, EC 2.7.1.15
   ATP + Deoxyribose -> 2-Deoxy-D-ribose 5-phosphate + ADP + H+  (cytosol)
   Genes: WP_041410211.1

39. Deoxyribose-phosphate aldolase, EC 4.1.2.4
   2-Deoxy-D-ribose 5-phosphate -> Acetaldehyde + Glyceraldehyde 3-phosphate  (cytosol)
   Genes: WP_014331883.1

40. Aldehyde dehydrogenase (acetaldehyde, NAD), EC 1.2.1.5
   Acetaldehyde + H2O + NAD+ -> Acetate + 2 H+ + NADH  (cytosol)
   Genes: WP_014329122.1 or WP_014329213.1 or WP_014330315.1 or WP_014330328.1 or WP_014331211.1 or WP_014331356.1 or WP_037447372.1

41. Aldehyde dehydrogenase (acetaldehyde, NADP), EC 1.2.1.5
   Acetaldehyde + H2O + NADP+ -> Acetate + 2 H+ + NADPH  (cytosol)
   Genes: WP_014329122.1 or WP_014330973.1 or WP_014332293.1

42. Phosphopentomutase 2 (deoxyribose), EC 5.4.2.7
   2-Deoxy-D-ribose 1-phosphate <-> 2-Deoxy-D-ribose 5-phosphate  (cytosol)
   Genes: WP_014330499.1

43. D(-)-tartrate dehydratase, EC 4.2.1.81
   D-tartrate -> H2O + Oxaloacetate  (cytosol)
   Genes: WP_041410061.1

44. L-fucose isomerase, EC 5.3.1.3
   L-Fucose <-> L-fuculose  (cytosol)

45. L-fuculokinase, EC 2.7.1.51
   ATP + L-fuculose -> ADP + L-Fuculose 1-phosphate + H+  (cytosol)
   Genes: WP_014327315.1

46. Beta-fructofuranosidase, EC 3.2.1.26
   H2O + Sucrose 6-phosphate -> D-Fructose + D-Glucose 6-phosphate  (cytosol)
   Genes: WP_014332143.1

47. Hexokinase (D-fructose:ATP), EC 2.7.1.4
   ATP + D-Fructose -> ADP + D-Fructose 6-phosphate + H+  (cytosol)
   Genes: WP_014327141.1 or WP_014329974.1 or WP_041409467.1

48. D-fructose 6-phosphate phosphatase
   D-Fructose 6-phosphate + H2O -> D-Fructose + Phosphate  (cytosol)
   Genes: WP_041409364.1

49. Xylose isomerase, EC 5.3.1.5
   D-Glucose <-> D-Fructose  (cytosol)
   Genes: WP_014329858.1

50. Mannose-6-phosphate isomerase, EC 5.3.1.8
   D-Mannose 6-phosphate <-> D-Fructose 6-phosphate  (cytosol)
   Genes: WP_014331429.1

51. Sorbitol-6-phosphate dehydrogenase, EC 1.1.1.140
   NAD+ + D-Sorbitol 6-phosphate <-> D-Fructose 6-phosphate + H+ + NADH  (cytosol)
   Genes: WP_014327307.1

52. Phosphoglucomutase, EC 5.4.2.5
   D-Glucose 1-phosphate <-> D-Glucose 6-phosphate  (cytosol)
   Genes: WP_014327614.1 or WP_014329267.1 or WP_014331773.1 or WP_034859288.1

53. Alpha,alpha-trehalose-phosphate synthase (UDP-forming), EC 2.4.1.15
   D-Glucose 6-phosphate + UDPglucose -> H+ + Alpha,alpha'-Trehalose 6-phosphate + UDP  (cytosol)
   Genes: WP_014329496.1

54. Trehalose-6-phosphate hydrolase, EC 3.2.1.93
   H2O + Alpha,alpha'-Trehalose 6-phosphate -> D-Glucose 6-phosphate + D-Glucose  (cytosol)
   Genes: WP_014327373.1 or WP_014329177.1

55. Trehalose-phosphatase, EC 3.1.3.12
   H2O + Alpha,alpha'-Trehalose 6-phosphate -> Phosphate + Trehalose  (cytosol)
   Genes: WP_014329495.1 or WP_014329496.1

56. Alpha,alpha-trehalase, EC 3.2.1.28
   H2O + Trehalose -> 2 D-Glucose  (cytosol)

57. Formyl-CoA Transferase, EC 2.8.3.16
   Formyl-CoA + Oxalate <-> Formate + Oxalyl-CoA  (cytosol)
   Genes: WP_014329443.1 or WP_014331831.1

58. Glycerol-2-phosphate phosphatase, EC 3.1.3.19
   Glycerol 2-phosphate + H2O -> Glycerol + Phosphate  (cytosol)
   Genes: WP_014329745.1

59. Galactarate dehydratase, EC 4.2.1.42
   D-Galactarate -> 5-Dehydro-4-deoxy-D-glucarate + H2O  (cytosol)
   Genes: WP_014330387.1

60. 5-dehydro-4-deoxyglucarate aldolase, EC 4.1.2.20
   5-Dehydro-4-deoxy-D-glucarate -> 2-Hydroxy-3-oxopropanoate + Pyruvate  (cytosol)
   Genes: WP_014331106.1

61. Hydroxypyruvate isomerase, EC 5.3.1.22
   Hydroxypyruvate <-> 2-Hydroxy-3-oxopropanoate  (cytosol)
   Genes: WP_014331316.1

62. Tartronate semialdehyde reductase, EC 1.1.1.60
   2-Hydroxy-3-oxopropanoate + H+ + NADH <-> (R)-Glycerate + NAD+  (cytosol)
   Genes: WP_014331129.1 or WP_014331317.1

63. L-galactonate oxidoreductase, EC 1.1.1.
   L-Galactonate + NAD+ -> H+ + NADH + D-Tagaturonate  (cytosol)
   Genes: WP_014330392.1

64. Tagaturonate reductase, EC 1.1.1.58
   D-Altronate + NAD+ <-> H+ + NADH + D-Tagaturonate  (cytosol)

65. Galactonate dehydratase, EC 4.2.1.6
   D-Galactonate -> 2-Dehydro-3-deoxy-D-galactonate + H2O  (cytosol)
   Genes: WP_014331739.1 or WP_041409303.1

66. 2-dehydro-3-deoxygalactonokinase, EC 2.7.1.58
   2-Dehydro-3-deoxy-D-galactonate + ATP -> 2-Dehydro-3-deoxy-D-galactonate 6-phosphate + ADP + H+  (cytosol)
   Genes: WP_014327516.1

67. A-galactosidase (melibiose), EC 3.2.1.22
   H2O + Melibiose -> D-Galactose + D-Glucose  (cytosol)
   Genes: WP_014332585.1 or WP_014332590.1

68. Galactokinase, EC 2.7.1.6
   ATP + D-Galactose <-> ADP + Alpha-D-Galactose 1-phosphate + H+  (cytosol)
   Genes: WP_014331224.1

69. Glucuronate isomerase (D-glucuronate), EC 5.3.1.12
   D-Glucuronate <-> D-Fructuronate  (cytosol)

70. Mannonate oxidoreductase, EC 1.1.1.57
   D-Mannonate + NAD+ <-> D-Fructuronate + H+ + NADH  (cytosol)
   Genes: WP_014331278.1

71. Hydroxypyruvate reductase (NADH), EC 1.1.1.81
   H+ + Hydroxypyruvate + NADH -> (R)-Glycerate + NAD+  (cytosol)
   Genes: WP_014329657.1 or WP_014329828.1 or WP_014330518.1 or WP_014330540.1 or WP_014331132.1 or WP_041410253.1

72. Hydroxypyruvate reductase (NADPH), EC 1.1.1.81
   H+ + Hydroxypyruvate + NADPH -> (R)-Glycerate + NADP+  (cytosol)
   Genes: WP_014329828.1 or WP_014330518.1 or WP_041410253.1

73. L-idonate 5-dehydrogenase, EC 1.1.1.366
   5-Dehydro-D-gluconate + H+ + NADH <-> L-Idonate + NAD+  (cytosol)
   Genes: WP_014331133.1

74. L-indonate 5-dehydrogenase (NADP), EC 1.1.1.264
   5-Dehydro-D-gluconate + H+ + NADPH -> L-Idonate + NADP+  (cytosol)
   Genes: WP_014331133.1

75. Ketoinositol reductase
   Myo-Inositol + NADP+ <-> H+ + NADPH + 2-Inosose  (cytosol)
   Genes: WP_014329221.1 or WP_014330812.1

76. B-galactosidase, EC 3.2.1.23
   H2O + Lactose -> D-Galactose + D-Glucose  (periplasm)

77. Malate decarboxylating oxidoreductase (decarboxylating), EC 1.1.1.83
   D-Malate + NAD+ -> CO2 + NADH + Pyruvate  (cytosol)
   Genes: WP_014332294.1

78. 2-methylcitrate dehydratase, EC 4.2.1.79
   2-Methylcitrate -> Cis-2-Methylaconitate + H2O  (cytosol)

79. 2-methylisocitrate dehydratase, EC 4.2.1.99
   Cis-2-Methylaconitate + H2O <-> Methylisocitrate  (cytosol)
   Genes: WP_014330148.1

80. Maltodextrin glucosidase (maltoheptaose), EC 3.2.1.20
   H2O + Maltoheptaose -> D-Glucose + Maltohexaose  (cytosol)
   Genes: WP_014327373.1

81. Maltodextrin glucosidase (maltohexaose), EC 3.2.1.20
   H2O + Maltohexaose -> D-Glucose + Maltopentaose  (cytosol)
   Genes: WP_014327373.1

82. Maltodextrin glucosidase (maltopentaose), EC 3.2.1.74
   H2O + Maltopentaose -> D-Glucose + Maltotetraose  (cytosol)
   Genes: WP_014327373.1

83. Maltodextrin glucosidase (maltotetraose)
   H2O + Maltotetraose -> D-Glucose + Maltotriose  (cytosol)
   Genes: WP_014327373.1

84. Maltodextrin glucosidase (maltotriose), EC 3.2.1.20
   H2O + Maltotriose -> D-Glucose + Maltose  (cytosol)
   Genes: WP_014327373.1

85. Maltooligosyltrehalose synthase (maltotetraose)
   Maltotetraose -> Maltosyltrehalose  (cytosol)
   Genes: WP_080589692.1

86. Maltooligosyltrehalose trehalohydrolase (maltosyltrehalose)
   H2O + Maltosyltrehalose -> Maltose + Trehalose  (cytosol)
   Genes: WP_014332156.1

87. Maltooligosyltrehalose synthase (maltopentaose)
   Maltopentaose -> Maltotriosyltrehalose  (cytosol)
   Genes: WP_080589692.1

88. Maltooligosyltrehalose trehalohydrolase (maltotriosyltrehalose)
   H2O + Maltotriosyltrehalose -> Maltotriose + Trehalose  (cytosol)
   Genes: WP_014332156.1

89. Maltooligosyltrehalose synthase (maltohexaose)
   Maltohexaose -> Maltotetraosyltrehalose  (cytosol)
   Genes: WP_080589692.1

90. Maltooligosyltrehalose trehalohydrolase (maltotetraosyltrehalose)
   H2O + Maltotetraosyltrehalose -> Maltotetraose + Trehalose  (cytosol)
   Genes: WP_014332156.1

91. Methylmalonyl-CoA mutase
   Succinyl-CoA -> (S)-Methylmalonyl-CoA  (cytosol)
   Genes: WP_080589685.1

92. Methylmalonyl-CoA epimerase, EC 5.1.99.1
   (R)-Methylmalonyl-CoA <-> (S)-Methylmalonyl-CoA  (cytosol)
   Genes: WP_014328000.1

93. Methylmalonyl-CoA mutase, EC 5.4.99.2
   Succinyl-CoA -> (R)-Methylmalonyl-CoA  (cytosol)
   Genes: WP_080589685.1

94. D-mannonate hydrolyase, EC 4.2.1.8
   D-Mannonate -> 2-Dehydro-3-deoxy-D-gluconate + H2O  (cytosol)
   Genes: WP_014331410.1 or WP_014331653.1

95. Maltooligosyltrehalose synthase (maltoheptaose)
   Maltoheptaose -> Maltopentaosyltrehalose  (cytosol)
   Genes: WP_080589692.1

96. Maltooligosyltrehalose trehalohydrolase (maltopentaosyltrehalose)
   H2O + Maltopentaosyltrehalose -> Maltopentaose + Trehalose  (cytosol)
   Genes: WP_014332156.1

97. 2-oxopent-4-enoate hydratase, EC 4.2.1.80
   H2O + 2-Oxopent-4-enoate -> 4-Hydroxy-2-oxopentanoate  (cytosol)
   Genes: WP_014331340.1

98. 4-hydroxy-2-oxopentanoate aldolase, EC 4.1.3.39
   4-Hydroxy-2-oxopentanoate -> Acetaldehyde + Pyruvate  (cytosol)

99. Phenylacetate-CoA ligase, EC 6.2.1.30
   ATP + CoA + Phenylacetic acid -> AMP + Phenylacetyl-CoA + Diphosphate  (cytosol)
   Genes: WP_014329391.1 or WP_080579754.1

100. Ring 1,2-phenylacetyl-CoA epoxidase (NADPH)
   H+ + NADPH + O2 + Phenylacetyl-CoA -> H2O + NADP+ + Ring 1,2-epoxyphenylacetyl-CoA  (cytosol)

101. Ring 1,2-epoxyphenylacetyl-CoA isomerase (oxepin-CoA forming)
   Ring 1,2-epoxyphenylacetyl-CoA <-> 2-oxepin-2(3H)-ylideneacetyl-CoA  (cytosol)
   Genes: WP_014329389.1

102. Oxepin-CoA hydrolase/ 3-oxo-5,6-dehydrosuberyl-CoA semialdehyde dehydrogenase (NADP+)
   2-oxepin-2(3H)-ylideneacetyl-CoA + 2 H2O + NADP+ -> 3-oxo-5,6-dehydrosuberyl-CoA + 2 H+ + NADPH  (cytosol)
   Genes: WP_014329393.1

103. 3-oxo-5,6-dehydrosuberyl-CoA thiolase, EC 2.3.1.223
   3-oxo-5,6-dehydrosuberyl-CoA + CoA -> 2,3-dehydroadipyl-CoA + Acetyl-CoA  (cytosol)
   Genes: WP_014329389.1 and WP_014331201.1

104. 2,3-dehydroadipyl-CoA hydratase, EC 4.2.1.17
   2,3-dehydroadipyl-CoA + H2O <-> (3S)-3-Hydroxyadipyl-CoA  (cytosol)
   Genes: WP_014327965.1

105. 3-hydroxyadipyl-CoA dehydrogenase (NAD+), EC 1.1.1.35
   (3S)-3-Hydroxyadipyl-CoA + NAD+ <-> H+ + NADH + 3-Oxoadipyl-CoA  (cytosol)

106. Phosphofructokinase, EC 2.7.1.56
   ATP + D-Tagatose 6-phosphate -> ADP + H+ + D-Tagatose 1,6-biphosphate  (cytosol)
   Genes: WP_014857899.1

107. Phosphoglycolate phosphatase, EC 3.1.3.18
   2-Phosphoglycolate + H2O -> Glycolate + Phosphate  (cytosol)
   Genes: WP_014327506.1 or WP_014327614.1 or WP_014328546.1 or WP_037401739.1

108. Glycolate oxidase
   Glycolate + Ubiquinone-8 -> Glyoxylate + Ubiquinol-8  (cytosol)
   Genes: WP_014327474.1 and WP_014327475.1 and WP_014327477.1

109. Glycolate oxidase
   Glycolate + Menaquinone 8 -> Glyoxylate + Menaquinol 8  (cytosol)
   Genes: WP_014327474.1 and WP_014327475.1 and WP_014327477.1

110. Glycolate oxidase
   2-Demethylmenaquinone 8 + Glycolate -> 2-Demethylmenaquinol 8 + Glyoxylate  (cytosol)
   Genes: WP_014327474.1 and WP_014327475.1 and WP_014327477.1

111. Phosphomannomutase, EC 5.4.2.8
   D-Mannose 1-phosphate <-> D-Mannose 6-phosphate  (cytosol)
   Genes: WP_014331773.1

112. Mannose 6-phosphate phosphatase
   H2O + D-Mannose 6-phosphate -> D-Mannose + Phosphate  (cytosol)
   Genes: WP_014331597.1 or WP_041409364.1

113. Hexokinase (D-mannose:ATP), EC 2.7.1.7
   ATP + D-Mannose -> ADP + H+ + D-Mannose 6-phosphate  (cytosol)
   Genes: WP_041409467.1

114. L-rhamnose isomerase, EC 5.3.1.14
   L-Rhamnose <-> L-Rhamnulose  (cytosol)
   Genes: WP_014327306.1

115. Rhamnulokinase, EC 2.7.1.5
   ATP + L-Rhamnulose -> ADP + H+ + L-Rhamnulose 1-phosphate  (cytosol)

116. Sucrose hydrolyzing enzyme, EC 3.2.1.48
   H2O + Sucrose -> D-Fructose + D-Glucose  (cytosol)
   Genes: WP_014327373.1 or WP_014332143.1

117. D Tagatose 1 phosphate kinase
   ATP + D-Tagatose-1-phosphate -> ADP + H+ + D-Tagatose 1,6-biphosphate  (cytosol)
   Genes: WP_014857899.1

118. UDPglucose 4-epimerase, EC 5.1.3.2
   UDPglucose <-> UDPgalactose  (cytosol)
   Genes: WP_014327237.1 or WP_014331512.1 or WP_014331553.1 or WP_014331829.1 or WP_014332072.1 or WP_014332417.1 or WP_037395951.1

119. Uridine hydrolase, EC 3.2.2.3
   H2O + Uridine -> D-Ribose + Uracil  (cytosol)
   Genes: WP_014327082.1 or WP_014329872.1

120. 4-methyl-2-oxopentaoate dehydrogenase (ferredoxin)
   4-Methyl-2-oxopentanoate + CoA + Ferredoxin (oxidized form 4:2) <-> CO2 + H+ + Isovaleryl-CoA + Ferredoxin (reduced form 4:2)  (cytosol)

121. Xylose isomerase, EC 5.3.1.5
   D-Xylose <-> D-Xylulose  (cytosol)
   Genes: WP_014329858.1

122. Xylulokinase, EC 2.7.1.17
   ATP + D-Xylulose -> ADP + H+ + D-Xylulose 5-phosphate  (cytosol)
   Genes: WP_014329859.1 or WP_014331593.1

123. Gamma-glutamyl-gamma aminobutyric acid dehydrogenase, EC 1.2.1.-
   Gamma-glutamyl-gamma-butyraldehyde + H2O + NADP+ <-> Gamma-glutamyl-gamma aminobutyric acid + 2 H+ + NADPH  (cytosol)
   Genes: WP_014331211.1 or WP_014331356.1

124. Gamma-glutamyl-gamma-aminobutyric acid hydrolase, EC 3.5.1.94
   Gamma-glutamyl-gamma aminobutyric acid + H2O -> 4-Aminobutanoate + L-Glutamate  (cytosol)
   Genes: WP_014329827.1

125. Gamma glutamyl putrescine synthase, EC 6.3.1.11
   ATP + L-Glutamate + Putrescine -> ADP + Gamma-glutamyl-putrescine + H+ + Phosphate  (cytosol)
   Genes: WP_014327382.1

126. Gamma glutamyl putrescine oxidase
   Gamma-glutamyl-putrescine + H2O + O2 -> Gamma-glutamyl-gamma-butyraldehyde + Hydrogen peroxide + Ammonium  (cytosol)
   Genes: WP_014329338.1

Subsystem: Alternate Carbon Metabolism